Cardiolipin Biosynthesis CL(12:0/15:1(9Z)/15:1(11Z)/24:1(11Z)) (SMP0006254, PW007052)

Organism: Saccharomyces cerevisiae
Category: Metabolite Pathway / Metabolic

Summary:
The biosynthesis of cardiolipin (CL) begins in the endoplasmic reticulum. Glycerone phosphate interacts with an NADPH resulting in the release of NADP and glycerol 3-phosphate. Glycerol 3-phosphate reacts with glycerol-3-phosphate O-acyltransferase resulting in the release of 1-acyl-sn-glycerol 3-phosphate (lysophosphatidic acid or LysoPA). The resulting compound reacts with an acyl-CoA via lysophosphatidate acyltransferase, resulting in the release of a phosphatidic acid (PA or 1,2-diacyl-sn-glycerol 3-phosphate). Phosphatidic acid is transported to the mitochondrial outer membrane. Once in, it gets transported into the mitochondrial inner membrane. The phosphatidic acid reacts with cytidine triphosphate through a phosphatidate cytidyltransferase resulting in the release of a CDP-diacylglycerol (CDP-DG). The resulting compound reacts with a glycerol 3-phosphate through a CDP-diacylglycerol-glycerol-3-phosphate 3-phosphatidyltransferase resulting in the release of cytidine monophosphate and phosphatidylglycerophosphate (PGP). PGP reacts with phosphatidylglycerophosphatase GEP4 resulting in the release of phosphatidylglycerol (PG). PG reacts with a CDP-DG through a cardiolipin synthase resulting in the release of CL and cytidine monophosphate. Cardiolipin remodelling begins with the removal of an acyl chain to form 1-monolysocardiolipin (1-MLCL) via the lipase Cld1p. This is followed by the enzyme Taz1p transferring an acyl chain from a phospholipid (e.g. phosphatidylcholine) to reform cardiolipin.

Reactions and transport:
1. Hydrogen Ion + Glycerone phosphate + NADPH => NADP + Glycerol 3-phosphate
2. (2E)-Hexadecenoyl-CoA + Glycerol 3-phosphate => Coenzyme A + 1-palmitoylglycerol 3-phosphate; catalysed by Glycerol-3-phosphate O-acyltransferase (GPT2, SCT1)
3. Palmityl-CoA + 1-palmitoylglycerol 3-phosphate => Coenzyme A + PA(12:0/15:1(9Z)); catalysed by oleoyl-CoA: lysophosphatidate acyltransferase (LOA1, ALE1, TGL4, SLC1, TGL5)
4. Transport: PA(12:0/15:1(9Z)) [Mitochondrial Outer Membrane] => PA(12:0/15:1(9Z)) [Inner Membrane]; transporter: Ups1/Mdm35p heterodimer (UPS1, MDM35)
5. Transport: PA(12:0/15:1(9Z)) [Endoplasmic Reticulum] => PA(12:0/15:1(9Z)) [Mitochondrial Outer Membrane]; transporter: ERMES COMPLEX (MMM1, MDM12, MDM10, MDM34)
6. Cytidine triphosphate + Hydrogen Ion + PA(12:0/15:1(9Z)) => CDP-DG(12:0/15:1(9Z)) + Pyrophosphate; catalysed by Phosphatidate cytidylyltransferase (CDS1, TAM41); EC 2.7.7.41
7. CDP-DG(12:0/15:1(9Z)) + Glycerol 3-phosphate => Cytidine monophosphate + PGP(16:0/16:0) + Hydrogen Ion; catalysed by CDP-diacylglycerol--glycerol-3-phosphate 3-phosphatidyltransferase (PGS1); EC 2.7.8.5
8. Water + PGP(16:0/16:0) => PG(16:0/16:0) + Phosphate; catalysed by Phosphatidylglycerophosphatase GEP4, mitochondrial (GEP4); EC 3.1.3.27
9. PG(16:0/16:0) + CDP-DG(15:1(11Z)/24:1(11Z)) => Cytidine monophosphate + CL(12:0/15:1(9Z)/15:1(11Z)/24:1(11Z)) + Hydrogen Ion; catalysed by Cardiolipin synthase (CMP-forming) (CRD1); EC 2.7.8.41
10. CL(12:0/15:1(9Z)/15:1(11Z)/24:1(11Z)) => CL(12:0/15:1(9Z)/15:1(11Z)/24:1(11Z)) (the change is not specified)
11. CL(12:0/15:1(9Z)/15:1(11Z)/24:1(11Z)) => 1-MLCL(0:0/16:0/16:0/16:0); catalysed by lipase Cldp1 (CENPK1137D_3078)
12. 1-MLCL(0:0/16:0/16:0/16:0) => 2-MLCL(16:0/16:0/16:0/0:0)
13. 2-MLCL(16:0/16:0/16:0/0:0) => 2-MLCL(16:0/16:0/16:0/0:0) (the change is not specified)
14. 2-MLCL(16:0/16:0/16:0/0:0) => CL(12:0/15:1(9Z)/15:1(11Z)/24:1(11Z)); catalysed by transacylase Taz1p (CENPK1137D_1833)

Proteins:
Glycerol-3-phosphate O-acyltransferase 2 (GPT2, P36148); Glycerol-3-phosphate O-acyltransferase 1 (SCT1, P32784); acyl-CoA:lyso-phospholipid acyltransferase (ALE1, Q08548); Probable 1-acyl-sn-glycerol-3-phosphate acyltransferase (SLC1, P33333); Lipase 4 (TGL4, P36165); Lysophosphatidic acid:oleoyl-CoA acyltransferase 1 (LOA1, Q06508); Lipase 5 (TGL5, Q12043); CDP-diacylglycerol--glycerol-3-phosphate 3-phosphatidyltransferase (PGS1, P25578); Phosphatidate cytidylyltransferase, mitochondrial (TAM41, P53230); Phosphatidylglycerophosphatase GEP4, mitochondrial (GEP4, P38812); Protein UPS1, mitochondrial (UPS1, Q05776); Mitochondrial distribution and morphology protein 34 (MDM34, P53083); Phosphatidate cytidylyltransferase (CDS1, P38221); Mitochondrial distribution and morphology protein 35 (MDM35, O60200); Maintenance of mitochondrial morphology protein 1 (MMM1, P41800); Mitochondrial distribution and morphology protein 10 (MDM10, P18409); Mitochondrial distribution and morphology protein 12 (MDM12, Q92328); Cardiolipin synthase (CMP-forming) (CRD1, Q07560); lipase Cldp1 (CENPK1137D_3078, N1P9W4); transacylase Taz1p (CENPK1137D_1833, N1NWI7)

Metabolites:
(2E)-Hexadecenoyl-CoA; 1-MLCL(0:0/16:0/16:0/16:0); 1-palmitoylglycerol 3-phosphate; 2-MLCL(16:0/16:0/16:0/0:0); CDP-DG(12:0/15:1(9Z)); CDP-DG(15:1(11Z)/24:1(11Z)); CL(12:0/15:1(9Z)/15:1(11Z)/24:1(11Z)); Coenzyme A; Cytidine monophosphate; Cytidine triphosphate; Glycerol 3-phosphate; Glycerone phosphate; Hydrogen Ion; NADP; NADPH; PA(12:0/15:1(9Z)); PG(16:0/16:0); PGP(16:0/16:0); Palmityl-CoA; Phosphate; Pyrophosphate; Water

References:
PMID 8196651, PMID 7961476, PMID 15210723, PMID 7476212, PMID 8789261, PMID 9169874, PMID 11544256, PMID 8196765, PMID 24374639, PMID 7608137, PMID 1332308, PMID 8972579, PMID 8203164